One subsystem of AGORA2 Enterococcus faecium E1630, a genome-scale metabolic model of Enterococcus faecium E1630, version 2.01: 3 reactions and 1 gene.

reaction | equation | compartment | EC | gene rule | PMID
Myo-Inositol 1-Phosphatase | H2O + 1D-myo-inositol 1-phosphate(2-) => myo-inositol + phosphate | cytosol | 3.1.3.25 | OIU_RS12145 | -
Myo-Inositol 3-Phosphatase | H2O + 1D-myo-inositol 3-phosphate(2-) => myo-inositol + phosphate | cytosol | 3.1.3.25 | OIU_RS12145 | -
Myo-Inositol 4-Phosphatase | H2O + 1D-myo-inositol 4-phosphate(2-) => myo-inositol + phosphate | cytosol | 3.1.3.25 | OIU_RS12145 | -

Subsystem: Inositol phosphate metabolism